Pantothenate and CoA biosynthesis in Thermoanaerobacterium thermosaccharolyticum (strain ATCC 7956 / DSM 571 / NCIB 9385 / NCA 3814)
Subsystem of Path2Models BMID000000141508, a genome-scale metabolic model of Thermoanaerobacterium thermosaccharolyticum (strain ATCC 7956 / DSM 571 / NCIB 9385 / NCA 3814). It holds 23 reactions and 27 genes.
The model assigns no subsystems; reactions are grouped by the KEGG pathway of their KEGG reaction, so a group may be only a fragment of its pathway. Arrows are two-way because the pipeline did not curate directions.

reaction | equation | compartment | EC | gene rule | PMID
MNXR392_i: pyruvate:pyruvate acetaldehydetransferase (decarboxylating) | H(+) + 2 pyruvate ⇌ CO(2) + 2-acetyllactate | intracellular | 2.2.1.6, 4.1.3.18 | ilvN or ilvB or MetaCyc_GHGH_12_MONOMER | -
MNXR3145_i: 2,3-Dihydroxy-3-methylbutanoate:NADP+ oxidoreductase (isomerizing) | H(+) + 2-acetyllactate + NADPH ⇌ NADP(+) + 2,3-dihydroxy-3-methylbutanoate | intracellular | 1.1.1.86 | ilvC or MetaCyc_GHGH_13_MONOMER | -
MNXR1535_i: 2,3-Dihydroxy-3-methylbutanoate hydro-lyase | 2,3-dihydroxy-3-methylbutanoate ⇌ H2O + 3-methyl-2-oxobutanoate | intracellular | 4.2.1.9 | ilvD or MetaCyc_GHGH_18_MONOMER | -
MNXR32586_i: L-Valine:2-oxoglutarate aminotransferase | 3-methyl-2-oxobutanoate + L-glutamate ⇌ L-valine zwitterion + 2-oxoglutarate | intracellular | 2.6.1.42, 2.6.1.6 | ilvE or MetaCyc_GHGH_1199_MONOMER | -
MNXR3626_i: 5,10-Methylenetetrahydrofolate:3-methyl-2-oxobutanoate hydroxymethyltransferase | (6R)-5,10-methylenetetrahydrofolate + H2O + 3-methyl-2-oxobutanoate ⇌ (6S)-5,6,7,8-tetrahydrofolate + 2-dehydropantoate | intracellular | 2.1.2.11 | panB or MetaCyc_GHGH_2296_MONOMER | -
MNXR1788_i: (R)-Pantoate:NADP+ 2-oxidoreductase | H(+) + NADPH + 2-dehydropantoate ⇌ NADP(+) + (R)-pantoate | intracellular | 1.1.1.169 | - | -
MNXR1810_i: 5,6-Dihydrouracil:NADP+ oxidoreductase | H(+) + uracil + NADPH ⇌ NADP(+) + 5,6-dihydrouracil | intracellular | 1.3.1.1, 1.3.1.2 | - | -
MNXR1580_i: 5,6-Dihydrouracil amidohydrolase | H2O + 5,6-dihydrouracil ⇌ H(+) + N-carbamoyl-beta-alaninate | intracellular | 3.5.2.2 | MetaCyc_GHGH_1764_MONOMER or MetaCyc_GHGH_2550_MONOMER | -
MNXR5290_i: N-Carbamoyl-beta-alanine amidohydrolase | 2 H(+) + H2O + N-carbamoyl-beta-alaninate ⇌ CO(2) + beta-alanine zwitterion + NH4(+) | intracellular | 3.5.1.6 | - | -
MNXR4088_i: (R)-Pantoate:beta-alanine ligase (AMP-forming) | H(+) + diphosphate(3-) + AMP + (R)-pantothenate ⇌ beta-alanine zwitterion + ATP + (R)-pantoate | intracellular | 6.3.2.1 | panC or MetaCyc_GHGH_2297_MONOMER | -
MNXR855_i: L-aspartate 1-carboxy-lyase (beta-alanine-forming) | H(+) + L-aspartate(1-) ⇌ CO(2) + beta-alanine zwitterion | intracellular | 4.1.1.11, 4.1.1.15 | panD or MetaCyc_GHGH_2298_MONOMER | -
MNXR6078_i: Pantothenate amidohydrolase | H2O + (R)-pantothenate ⇌ beta-alanine zwitterion + (R)-pantoate | intracellular | 3.5.1.22 | panC | -
MNXR4382_i: N-[(R)-4'-Phosphopantothenoyl]-L-cysteine carboxy-lyase | H(+) + N-[(R)-4-phosphonatopantothenoyl]-L-cysteinate ⇌ CO(2) + D-pantetheine 4'-phosphate | intracellular | 4.1.1.36 | coaBC or MetaCyc_GHGH_1572_MONOMER | -
MNXR5843_i: ATP:pantothenate 4'-phosphotransferase | H(+) + D-pantetheine 4'-phosphate + ADP ⇌ pantetheine + ATP | intracellular | 2.7.1.33, 2.7.1.34 | TTHE_RS01840 | -
MNXR4514_i: ATP:pantetheine-4'-phosphate adenylyltransferase | H(+) + ATP + D-pantetheine 4'-phosphate ⇌ diphosphate(3-) + 3'-dephospho-CoA(2-) | intracellular | 2.7.7.3 | coaD or MetaCyc_GHGH_1549_MONOMER | -
MNXR1772_i: ATP:dephospho-CoA 3'-phosphotransferase | H(+) + CoA + ADP ⇌ ATP + 3'-dephospho-CoA(2-) | intracellular | 2.7.1.24 | coaE or MetaCyc_GHGH_1138_MONOMER | -
MNXR1773_i: Dephospho-CoA nucleotidohydrolase | H2O + 3'-dephospho-CoA(2-) ⇌ 2 H(+) + AMP + D-pantetheine 4'-phosphate | intracellular | 3.6.1.9 | coaD | -
MNXR35616_i: [Acyl-carrier-protein] 4'-pantetheine-phosphohydrolase | H2O + holo-[acyl-carrier protein] ⇌ apo-[acyl-carrier protein] + D-pantetheine 4'-phosphate | intracellular | 3.1.4.14 | - | -
MNXR35618_i: CoA:apo-[acyl-carrier-protein] pantetheinephosphotransferase | CoA + apo-[acyl-carrier protein] ⇌ adenosine 3',5'-bisphosphate + holo-[acyl-carrier protein] | intracellular | 2.7.8.-, 2.7.8.7 | TTHE_RS04145 or MetaCyc_GHGH_866_MONOMER | -
MNXR4401_i: (R)-4'-Phosphopantothenate:L-cysteine ligase | H(+) + diphosphate(3-) + AMP + N-[(R)-4-phosphonatopantothenoyl]-L-cysteinate ⇌ ATP + (R)-4'-phosphopantothenate + L-cysteine zwitterion | intracellular | 6.3.2.5 | coaBC | -
MNXR4400_i: (R)-4'-Phosphopantothenate:L-cysteine ligase | (R)-4'-phosphopantothenate + L-cysteine zwitterion + CTP(3-) ⇌ H(+) + diphosphate(3-) + CMP + N-[(R)-4-phosphonatopantothenoyl]-L-cysteinate | intracellular | 6.3.2.5 | coaBC or MetaCyc_GHGH_1572_MONOMER | -
MNXR15661_i: ATP:pantothenate 4'-phosphotransferase | H(+) + N-[(R)-4-phosphonatopantothenoyl]-L-cysteinate + ADP ⇌ ATP + N-[(R)-pantothenoyl]-L-cysteinate | intracellular | 2.7.1.33 | TTHE_RS01840 | -
MNXR4362_i: ATP:pantothenate 4'-phosphotransferase | H(+) + (R)-4'-phosphopantothenate + ADP ⇌ ATP + (R)-pantothenate | intracellular | 2.7.1.33 | TTHE_RS01840 or MetaCyc_GHGH_389_MONOMER | -

Genes: ilvE, MetaCyc_GHGH_1199_MONOMER, ilvD, MetaCyc_GHGH_18_MONOMER, ilvN, ilvB, MetaCyc_GHGH_12_MONOMER, panC, MetaCyc_GHGH_2297_MONOMER, panD, MetaCyc_GHGH_2298_MONOMER, coaE, MetaCyc_GHGH_1138_MONOMER, TTHE_RS01840, coaBC, MetaCyc_GHGH_1572_MONOMER, MetaCyc_GHGH_389_MONOMER, panB, MetaCyc_GHGH_2296_MONOMER, ilvC, MetaCyc_GHGH_13_MONOMER, coaD, MetaCyc_GHGH_1549_MONOMER, TTHE_RS04145, MetaCyc_GHGH_866_MONOMER, MetaCyc_GHGH_1764_MONOMER, MetaCyc_GHGH_2550_MONOMER